One subsystem of no_parentheses (marichards/methanococcus), a genome-scale metabolic model of an organism or community that the file does not name: 19 reactions and 8 genes.

1. ATP:inosine 5'-phosphotransferase, EC 2.7.1.73
   ATP + Inosine <=> ADP + IMP  (cytoplasm)
   Genes: mmp0418

2. IMP:NAD+ oxidoreductase, EC 1.1.1.205
   H2O + NAD + IMP <=> H + NADH + XMP  (cytoplasm)
   Genes: mmp0133

3. Xanthosine-5'-phosphate:L-glutamine amido-ligase (AMP-forming), EC 6.3.5.2
   H2O + ATP + L-Glutamine + XMP => H + PPi + L-Glutamate + AMP + GMP  (cytoplasm)
   Genes: mmp0894 and mmp1445

4. ATP:inosine 5'-phosphotransferase, EC 2.7.1.73
   ATP + Guanosine <=> ADP + GMP  (cytoplasm)
   Genes: mmp0418

5. guanylate kinase (GMP:dATP), EC 2.7.4.8
   dATP + GMP => dADP + GDP  (cytoplasm)

6. ATP:nucleoside-diphosphate phosphatransferase, EC 2.7.4.6
   ATP + dADP <=> ADP + dATP  (cytoplasm)
   Genes: mmp0283

7. IMP:L-aspartate ligase (GDP-forming), EC 6.3.4.4
   L-Aspartate + GTP + IMP => H + Phosphate + Adenylosuccinate + GDP  (cytoplasm)
   Genes: mmp1432

8. ATP:nucleoside-diphosphate phosphatransferase, EC 2.7.4.6
   ATP + dUDP <=> ADP + dUTP  (cytoplasm)
   Genes: mmp0283

9. ATP:nucleoside-diphosphate phosphatransferase, EC 2.7.4.6
   ATP + UDP <=> ADP + UTP  (cytoplasm)
   Genes: mmp0283

10. ATP:nucleoside-diphosphate phosphatransferase, EC 2.7.4.6
   ATP + CDP <=> ADP + CTP  (cytoplasm)
   Genes: mmp0283

11. ATP:nucleoside-diphosphate phosphatransferase, EC 2.7.4.6
   ATP + dCDP <=> ADP + dCTP  (cytoplasm)
   Genes: mmp0283

12. ATP:nucleoside-diphosphate phosphatransferase, EC 2.7.4.6
   ATP + IDP <=> ADP + ITP  (cytoplasm)
   Genes: mmp0283

13. AMP:pyrophosphate phosphoribosyltransferase, EC 2.4.2.7, 2.4.2.8
   Adenine + PRPP => PPi + AMP  (cytoplasm)
   Genes: mmp0660

14. ATP:nucleoside-diphosphate phosphatransferase, EC 2.7.4.6
   ATP + dTDP <=> ADP + TTP  (cytoplasm)
   Genes: mmp0283

15. ATP:nucleoside-diphosphate phosphatransferase, EC 2.7.4.6
   ATP + dGDP <=> ADP + dGTP  (cytoplasm)
   Genes: mmp0283

16. ATP:nucleoside-diphosphate phosphatransferase, EC 2.7.4.6
   ATP + GDP <=> ADP + GTP  (cytoplasm)
   Genes: mmp0283

17. adenylate kinase (Inorganic triphosphate), EC 2.7.4.3
   H + AMP + Triphosphate => ADP + PPi  (cytoplasm)

18. ATP:adenosine 5'-phosphotransferase, EC 2.7.1.20, 2.7.1.74
   ATP + Adenosine => ADP + AMP  (cytoplasm)
   Genes: mmp0418

19. ATP:AMP phosphotransferase, EC 2.7.4.3
   ATP + AMP => ADP  (cytoplasm)
   Genes: mmp1031

Subsystem: Purine Conversions